Fatty acid synthesis in Escherichia coli 97 0007
Subsystem of AGORA2 Escherichia coli 97 0007, a genome-scale metabolic model of Escherichia coli 97 0007, version 2.01. It holds 132 reactions and 13 genes.

1. 10-methyl-trans-undec-2-enoyl-ACPNAD+ oxidoreductase (A-specific) (EAR10M11x), EC 1.3.1.9
   10-methyl-trans-undec-2-enoyl-ACP + H+ + NADH => 10-methyl-undecanoyl-ACP + NAD+  (cytosol)
   Genes: BD66_RS15590

2. 10-methyl-undecanoyl-ACPmalonyl-[acyl-carrier-protein] C-acyltransferase (decarboxylating) (3OAS10M11), EC 2.3.1.41
   10-methyl-undecanoyl-ACP + H+ + Malonyl-[acyl-carrier protein] => 12-methyl-3-oxo-tridecanoyl-ACP + acyl carrier protein + CO2  (cytosol)
   Genes: (BD66_RS16745 or BD66_RS17575) and BD66_RS16765

3. 12-methyl-3-oxo-tridecanoyl-ACPNADP+ oxidoreductase (3OAR12M13), EC 1.1.1.100
   12-methyl-3-oxo-tridecanoyl-ACP + H+ + NADPH <=> 12-methyl-3-hydroxy-tridecanoyl-ACP + NADP+  (cytosol)
   Genes: BD66_RS17595 or BD66_RS16755

4. Fatty-acyl-ACP synthase (n-C14:0ACP), reversed (FAS140ACPrev)
   acyl carrier protein + CO2 + H2O + Myristoyl-ACP (n-C14:0ACP) + 2 NADP+ => Dodecanoyl-ACP (n-C12:0ACP) + 3 H+ + Malonyl-[acyl-carrier protein] + 2 NADPH  (cytosol)

5. 3-oxoacyl-[acyl-carrier-protein] synthase (n-C14:0) (3OAS140), EC 2.3.1.41
   Dodecanoyl-ACP (n-C12:0ACP) + H+ + Malonyl-[acyl-carrier protein] => 3-Oxotetradecanoyl-[acyl-carrier protein] + acyl carrier protein + CO2  (cytosol)
   Genes: (BD66_RS16765 and (BD66_RS17575 or BD66_RS16745)) or BD66_RS10850

6. 3-oxoacyl-[acyl-carrier-protein] reductase (n-C14:0) (3OAR140), EC 1.1.1.100
   3-Oxotetradecanoyl-[acyl-carrier protein] + H+ + NADPH <=> (R)-3-Hydroxytetradecanoyl-[acyl-carrier protein] + NADP+  (cytosol)
   Genes: BD66_RS17595 or BD66_RS16755

7. 3-hydroxyacyl-[acyl-carrier-protein] dehydratase (n-C14:0) (3HAD140), EC 4.2.1.59
   (R)-3-Hydroxytetradecanoyl-[acyl-carrier protein] => H2O + trans-Tetradec-2-enoyl-[acyl-carrier protein]  (cytosol)

8. enoyl-[acyl-carrier-protein] reductase (NADH) (n-C14:0) (EAR140x), EC 1.3.1.9
   H+ + NADH + trans-Tetradec-2-enoyl-[acyl-carrier protein] => Myristoyl-ACP (n-C14:0ACP) + NAD+  (cytosol)
   Genes: BD66_RS15590

9. 3-oxoacyl-[acyl-carrier-protein] synthase (n-C16:0) (3OAS160), EC 2.3.1.41
   H+ + Malonyl-[acyl-carrier protein] + Myristoyl-ACP (n-C14:0ACP) => 3-Oxohexadecanoyl-[acyl-carrier protein] + acyl carrier protein + CO2  (cytosol)
   Genes: (BD66_RS16765 and (BD66_RS16745 or BD66_RS17575)) or BD66_RS10850

10. 3-oxoacyl-[acyl-carrier-protein] reductase (n-C16:0) (3OAR160), EC 1.1.1.100
   3-Oxohexadecanoyl-[acyl-carrier protein] + H+ + NADPH <=> R-3-hydroxypalmitoyl-[acyl-carrier protein] + NADP+  (cytosol)
   Genes: BD66_RS17595 or BD66_RS16755

11. 3-hydroxyacyl-[acyl-carrier-protein] dehydratase (n-C16:0) (3HAD160), EC 4.2.1.59
   R-3-hydroxypalmitoyl-[acyl-carrier protein] => H2O + trans-Hexadec-2-enoyl-[acyl-carrier protein]  (cytosol)

12. enoyl-[acyl-carrier-protein] reductase (NADH) (n-C16:0) (EAR160x), EC 1.3.1.9
   H+ + NADH + trans-Hexadec-2-enoyl-[acyl-carrier protein] => NAD+ + Palmitoyl-ACP (n-C16:0ACP)  (cytosol)
   Genes: BD66_RS15590

13. 3-oxoacyl-[acyl-carrier-protein] synthase (n-C18:0) (3OAS180), EC 2.3.1.41
   H+ + Malonyl-[acyl-carrier protein] + Palmitoyl-ACP (n-C16:0ACP) => 3-Oxooctadecanoyl-[acyl-carrier protein] + acyl carrier protein + CO2  (cytosol)
   Genes: BD66_RS16765 and (BD66_RS16745 or BD66_RS17575)

14. 3-oxoacyl-[acyl-carrier-protein] reductase (n-C18:0) (3OAR180), EC 1.1.1.100
   3-Oxooctadecanoyl-[acyl-carrier protein] + H+ + NADPH <=> (R)-3-Hydroxyoctadecanoyl-[acyl-carrier protein] + NADP+  (cytosol)
   Genes: BD66_RS16755 or BD66_RS17595

15. 3-hydroxyacyl-[acyl-carrier-protein] dehydratase (n-C18:0) (3HAD180), EC 4.2.1.59
   (R)-3-Hydroxyoctadecanoyl-[acyl-carrier protein] => H2O + trans-octadec-2-enoyl-[acyl-carrier protein]  (cytosol)

16. enoyl-[acyl-carrier-protein] reductase (NADH) (n-C18:0) (EAR180x), EC 1.3.1.9
   H+ + NADH + trans-octadec-2-enoyl-[acyl-carrier protein] => NAD+ + Octadecanoyl-ACP (n-C18:0ACP)  (cytosol)
   Genes: BD66_RS15590

17. 3-oxoacyl-[acyl-carrier-protein] synthase (n-C10:0) (3OAS100), EC 2.3.1.41
   H+ + Malonyl-[acyl-carrier protein] + Octanoyl-ACP (n-C8:0ACP) => 3-Oxodecanoyl-[acyl-carrier protein] + acyl carrier protein + CO2  (cytosol)
   Genes: (BD66_RS16765 and (BD66_RS16745 or BD66_RS17575)) or BD66_RS10850

18. 3-oxoacyl-[acyl-carrier-protein] reductase (n-C10:0) (3OAR100), EC 1.1.1.100
   3-Oxodecanoyl-[acyl-carrier protein] + H+ + NADPH <=> (R)-3-Hydroxydecanoyl-[acyl-carrier protein] + NADP+  (cytosol)
   Genes: BD66_RS17595 or BD66_RS16755

19. 3-hydroxyacyl-[acyl-carrier-protein] dehydratase (n-C10:0) (3HAD100), EC 4.2.1.59
   (R)-3-Hydroxydecanoyl-[acyl-carrier protein] => H2O + trans-Dec-2-enoyl-[acyl-carrier protein]  (cytosol)

20. enoyl-[acyl-carrier-protein] reductase (NADH) (n-C10:0) (EAR100x), EC 1.3.1.9
   H+ + NADH + trans-Dec-2-enoyl-[acyl-carrier protein] => Decanoyl-ACP (n-C10:0ACP) + NAD+  (cytosol)
   Genes: BD66_RS15590

21. 3-oxoacyl-[acyl-carrier-protein] synthase (n-C12:0) (3OAS120), EC 2.3.1.41
   Decanoyl-ACP (n-C10:0ACP) + H+ + Malonyl-[acyl-carrier protein] => 3-Oxododecanoyl-[acyl-carrier protein] + acyl carrier protein + CO2  (cytosol)
   Genes: ((BD66_RS16745 or BD66_RS17575) and BD66_RS16765) or BD66_RS10850

22. 3-oxoacyl-[acyl-carrier-protein] reductase (n-C12:0) (3OAR120), EC 1.1.1.100
   3-Oxododecanoyl-[acyl-carrier protein] + H+ + NADPH <=> (R)-3-Hydroxydodecanoyl-[acyl-carrier protein] + NADP+  (cytosol)
   Genes: BD66_RS17595 or BD66_RS16755

23. 3-hydroxyacyl-[acyl-carrier-protein] dehydratase (n-C12:0) (3HAD120), EC 4.2.1.59
   (R)-3-Hydroxydodecanoyl-[acyl-carrier protein] => H2O + trans-Dodec-2-enoyl-[acyl-carrier protein]  (cytosol)

24. enoyl-[acyl-carrier-protein] reductase (NADH) (n-C12:0) (EAR120x), EC 1.3.1.9
   H+ + NADH + trans-Dodec-2-enoyl-[acyl-carrier protein] => Dodecanoyl-ACP (n-C12:0ACP) + NAD+  (cytosol)
   Genes: BD66_RS15590

25. 10-methyl-dodecanoyl-ACPmalonyl-[acyl-carrier-protein] C-acyltransferase (decarboxylating) (3OAS10M12), EC 2.3.1.41
   10-methyl-dodecanoyl-ACP + H+ + Malonyl-[acyl-carrier protein] => 12-methyl-3-oxo-tetra-decanoyl-ACP + acyl carrier protein + CO2  (cytosol)
   Genes: (BD66_RS16745 or BD66_RS17575) and BD66_RS16765

26. 12-methyl-3-oxo-tetra-decanoyl-ACPNADP+ oxidoreductase (3OAR12M14), EC 1.1.1.100
   12-methyl-3-oxo-tetra-decanoyl-ACP + H+ + NADPH <=> 12-methyl-3-hydroxy-tetra-decanoyl-ACP + NADP+  (cytosol)
   Genes: BD66_RS17595 or BD66_RS16755

27. 12-methyl-3-hydroxy-tetra-decanoyl-ACP hydro-lyase (3HAD12M14), EC 4.2.1.59
   12-methyl-3-hydroxy-tetra-decanoyl-ACP => 12-methyl-trans-tetra-dec-2-enoyl-ACP + H2O  (cytosol)

28. 12-methyl-trans-tetra-dec-2-enoyl-ACPNAD+ oxidoreductase (A-specific) (EAR12M14x), EC 1.3.1.9
   12-methyl-trans-tetra-dec-2-enoyl-ACP + H+ + NADH => 12-methyl-tetra-decanoyl-ACP + NAD+  (cytosol)
   Genes: BD66_RS15590

29. 12-methyl-tetra-decanoyl-ACPmalonyl-[acyl-carrier-protein] C-acyltransferase (decarboxylating) (3OAS12M14), EC 2.3.1.41
   12-methyl-tetra-decanoyl-ACP + H+ + Malonyl-[acyl-carrier protein] => 14-methyl-3-oxo-hexa-decanoyl-ACP + acyl carrier protein + CO2  (cytosol)
   Genes: (BD66_RS17575 or BD66_RS16745) and BD66_RS16765

30. 14-methyl-3-oxo-hexa-decanoyl-ACPNADP+ oxidoreductase (3OAR14M16), EC 1.1.1.100
   14-methyl-3-oxo-hexa-decanoyl-ACP + H+ + NADPH <=> 14-methyl-3-hydroxy-hexa-decanoyl-ACP + NADP+  (cytosol)
   Genes: BD66_RS17595 or BD66_RS16755

31. 14-methyl-3-hydroxy-hexa-decanoyl-ACP hydro-lyase (3HAD14M16), EC 4.2.1.59
   14-methyl-3-hydroxy-hexa-decanoyl-ACP => 14-methyl-trans-hexa-dec-2-enoyl-ACP + H2O  (cytosol)

32. 14-methyl-trans-hexa-dec-2-enoyl-ACPNAD+ oxidoreductase (A-specific) (EAR14M16x), EC 1.3.1.9
   14-methyl-trans-hexa-dec-2-enoyl-ACP + H+ + NADH => 14-methyl-hexa-decanoyl-ACP + NAD+  (cytosol)
   Genes: BD66_RS15590

33. 11-methyl-dodecanoyl-ACPmalonyl-[acyl-carrier-protein] C-acyltransferase (decarboxylating) (3OAS11M12), EC 2.3.1.41
   11-methyl-dodecanoyl-ACP + H+ + Malonyl-[acyl-carrier protein] => 13-methyl-3-oxo-tetra-decanoyl-ACP + acyl carrier protein + CO2  (cytosol)
   Genes: (BD66_RS16745 or BD66_RS17575) and BD66_RS16765

34. 13-methyl-3-oxo-tetra-decanoyl-ACPNADP+ oxidoreductase (3OAR13M14), EC 1.1.1.100
   13-methyl-3-oxo-tetra-decanoyl-ACP + H+ + NADPH <=> 13-methyl-3-hydroxy-tetra-decanoyl-ACP + NADP+  (cytosol)
   Genes: BD66_RS17595 or BD66_RS16755

35. 13-methyl-3-hydroxy-tetra-decanoyl-ACP hydro-lyase (3HAD13M14), EC 4.2.1.59
   13-methyl-3-hydroxy-tetra-decanoyl-ACP => 13-methyl-trans-tetra-dec-2-enoyl-ACP + H2O  (cytosol)

36. 13-methyl-trans-tetra-dec-2-enoyl-ACPNAD+ oxidoreductase (A-specific) (EAR13M14x), EC 1.3.1.9
   13-methyl-trans-tetra-dec-2-enoyl-ACP + H+ + NADH => 13-methyl-tetra-decanoyl-ACP + NAD+  (cytosol)
   Genes: BD66_RS15590

37. 13-methyl-tetra-decanoyl-ACPmalonyl-[acyl-carrier-protein] C-acyltransferase (decarboxylating) (3OAS13M14), EC 2.3.1.41
   13-methyl-tetra-decanoyl-ACP + H+ + Malonyl-[acyl-carrier protein] => 15-methyl-3-oxo-hexa-decanoyl-ACP + acyl carrier protein + CO2  (cytosol)
   Genes: BD66_RS16765 and (BD66_RS17575 or BD66_RS16745)

38. 15-methyl-3-oxo-hexa-decanoyl-ACPNADP+ oxidoreductase (3OAR15M16), EC 1.1.1.100
   15-methyl-3-oxo-hexa-decanoyl-ACP + H+ + NADPH <=> 15-methyl-3-hydroxy-hexa-decanoyl-ACP + NADP+  (cytosol)
   Genes: BD66_RS17595 or BD66_RS16755

39. 15-methyl-3-hydroxy-hexa-decanoyl-ACP hydro-lyase (3HAD15M16), EC 4.2.1.59
   15-methyl-3-hydroxy-hexa-decanoyl-ACP => 15-methyl-trans-hexa-dec-2-enoyl-ACP + H2O  (cytosol)

40. 15-methyl-trans-hexa-dec-2-enoyl-ACPNAD+ oxidoreductase (A-specific) (EAR15M16x), EC 1.3.1.9
   15-methyl-trans-hexa-dec-2-enoyl-ACP + H+ + NADH => 15-methyl-hexa-decanoyl-ACP + NAD+  (cytosol)
   Genes: BD66_RS15590

41. 12-methyl-tridecanoyl-ACPmalonyl-[acyl-carrier-protein] C-acyltransferase (decarboxylating) (3OAS12M13), EC 2.3.1.41
   12-methyl-tridecanoyl-ACP + H+ + Malonyl-[acyl-carrier protein] => 14-methyl-3-oxo-pentadecanoyl-ACP + acyl carrier protein + CO2  (cytosol)
   Genes: (BD66_RS16745 or BD66_RS17575) and BD66_RS16765

42. 14-methyl-3-oxo-pentadecanoyl-ACPNADP+ oxidoreductase (3OAR14M15), EC 1.1.1.100
   14-methyl-3-oxo-pentadecanoyl-ACP + H+ + NADPH <=> 14-methyl-3-hydroxy-pentadecanoyl-ACP + NADP+  (cytosol)
   Genes: BD66_RS16755 or BD66_RS17595

43. 2-methylpropionyl-ACPmalonyl-[acyl-carrier-protein] C-acyltransferase (decarboxylating) (3OAS2M3), EC 2.3.1.41
   2-methylpropionyl-ACP,isobutyryl-ACP + H+ + Malonyl-[acyl-carrier protein] => 4-methyl-3-oxo-pentanoyl-ACP + acyl carrier protein + CO2  (cytosol)
   Genes: (BD66_RS17575 or BD66_RS16745) and BD66_RS16765

44. 4-methyl-3-oxo-pentanoyl-ACPNADP+ oxidoreductase (3OAR4M5), EC 1.1.1.100
   4-methyl-3-oxo-pentanoyl-ACP + H+ + NADPH <=> 4-methyl-3-hydroxy-pentanoyl-ACP + NADP+  (cytosol)
   Genes: BD66_RS16755 or BD66_RS17595

45. 3-methylbutanoyl-ACPmalonyl-[acyl-carrier-protein] C-acyltransferase (decarboxylating) (3OAS3M4), EC 2.3.1.41
   3-methylbutanoyl-ACP,isovaleryl-ACP + H+ + Malonyl-[acyl-carrier protein] => 5-methyl-3-oxo-hexanoyl-ACP + acyl carrier protein + CO2  (cytosol)
   Genes: (BD66_RS17575 or BD66_RS16745) and BD66_RS16765

46. 5-methyl-3-oxo-hexanoyl-ACPNADP+ oxidoreductase (3OAR5M6), EC 1.1.1.100
   5-methyl-3-oxo-hexanoyl-ACP + H+ + NADPH <=> 5-methyl-3-hydroxy-hexanoyl-ACP + NADP+  (cytosol)
   Genes: BD66_RS16755 or BD66_RS17595

47. 5-methyl-3-hydroxy-hexanoyl-ACP hydro-lyase (3HAD5M6), EC 4.2.1.59
   5-methyl-3-hydroxy-hexanoyl-ACP => 5-methyl-trans-hex-2-enoyl-ACP + H2O  (cytosol)

48. 5-methyl-trans-hex-2-enoyl-ACPNAD+ oxidoreductase (A-specific) (EAR5M6x), EC 1.3.1.9
   5-methyl-trans-hex-2-enoyl-ACP + H+ + NADH => 5-methyl-hexanoyl-ACP + NAD+  (cytosol)
   Genes: BD66_RS15590

49. 5-methyl-hexanoyl-ACPmalonyl-[acyl-carrier-protein] C-acyltransferase (decarboxylating) (3OAS5M6), EC 2.3.1.41
   5-methyl-hexanoyl-ACP + H+ + Malonyl-[acyl-carrier protein] => 7-methyl-3-oxo-octanoyl-ACP + acyl carrier protein + CO2  (cytosol)
   Genes: (BD66_RS16745 or BD66_RS17575) and BD66_RS16765

50. 7-methyl-3-oxo-octanoyl-ACPNADP+ oxidoreductase (3OAR7M8), EC 1.1.1.100
   7-methyl-3-oxo-octanoyl-ACP + H+ + NADPH <=> 7-methyl-3-hydroxy-octanoyl-ACP + NADP+  (cytosol)
   Genes: BD66_RS16755 or BD66_RS17595

51. 7-methyl-3-hydroxy-octanoyl-ACP hydro-lyase (3HAD7M8), EC 4.2.1.59
   7-methyl-3-hydroxy-octanoyl-ACP => 7-methyl-trans-oct-2-enoyl-ACP + H2O  (cytosol)

52. 7-methyl-trans-oct-2-enoyl-ACPNAD+ oxidoreductase (A-specific) (EAR7M8x), EC 1.3.1.9
   7-methyl-trans-oct-2-enoyl-ACP + H+ + NADH => 7-methyl-octanoyl-ACP + NAD+  (cytosol)
   Genes: BD66_RS15590

53. 7-methyl-octanoyl-ACPmalonyl-[acyl-carrier-protein] C-acyltransferase (decarboxylating) (3OAS7M8), EC 2.3.1.41
   7-methyl-octanoyl-ACP + H+ + Malonyl-[acyl-carrier protein] => 9-methyl-3-oxo-decanoyl-ACP + acyl carrier protein + CO2  (cytosol)
   Genes: (BD66_RS17575 or BD66_RS16745) and BD66_RS16765

54. 9-methyl-3-oxo-decanoyl-ACPNADP+ oxidoreductase (3OAR9M10), EC 1.1.1.100
   9-methyl-3-oxo-decanoyl-ACP + H+ + NADPH <=> 9-methyl-3-hydroxy-decanoyl-ACP + NADP+  (cytosol)
   Genes: BD66_RS16755 or BD66_RS17595

55. 9-methyl-3-hydroxy-decanoyl-ACP hydro-lyase (3HAD9M10), EC 4.2.1.59
   9-methyl-3-hydroxy-decanoyl-ACP => 9-methyl-trans-dec-2-enoyl-ACP + H2O  (cytosol)

56. 9-methyl-trans-dec-2-enoyl-ACPNAD+ oxidoreductase (A-specific) (EAR9M10x), EC 1.3.1.9
   9-methyl-trans-dec-2-enoyl-ACP + H+ + NADH => 9-methyl-decanoyl-ACP + NAD+  (cytosol)
   Genes: BD66_RS15590

57. 9-methyl-decanoyl-ACPmalonyl-[acyl-carrier-protein] C-acyltransferase (decarboxylating) (3OAS9M10), EC 2.3.1.41
   9-methyl-decanoyl-ACP + H+ + Malonyl-[acyl-carrier protein] => 11-methyl-3-oxo-dodecanoyl-ACP + acyl carrier protein + CO2  (cytosol)
   Genes: (BD66_RS17575 or BD66_RS16745) and BD66_RS16765

58. 11-methyl-3-oxo-dodecanoyl-ACPNADP+ oxidoreductase (3OAR11M12), EC 1.1.1.100
   11-methyl-3-oxo-dodecanoyl-ACP + H+ + NADPH <=> 11-methyl-3-hydroxy-dodecanoyl-ACP + NADP+  (cytosol)
   Genes: BD66_RS16755 or BD66_RS17595

59. 11-methyl-3-hydroxy-dodecanoyl-ACP hydro-lyase (3HAD11M12), EC 4.2.1.59
   11-methyl-3-hydroxy-dodecanoyl-ACP => 11-methyl-trans-dodec-2-enoyl-ACP + H2O  (cytosol)

60. 11-methyl-trans-dodec-2-enoyl-ACPNAD+ oxidoreductase (A-specific) (EAR11M12x), EC 1.3.1.9
   11-methyl-trans-dodec-2-enoyl-ACP + H+ + NADH => 11-methyl-dodecanoyl-ACP + NAD+  (cytosol)
   Genes: BD66_RS15590

61. 4-methyl-3-oxo-hexanoyl-ACPmalonyl-[acyl-carrier-protein] C-acyltransferase (decarboxylating) (3OAS4M3O6), EC 2.3.1.41
   2-methylbutanoyl-ACP,2-methylbutyryl-ACP + H+ + Malonyl-[acyl-carrier protein] => 4-methyl-3-oxo-hexanoyl-ACP + acyl carrier protein + CO2  (cytosol)
   Genes: BD66_RS16765 and (BD66_RS16745 or BD66_RS17575)

62. 4-methyl-3-oxo-hexanoyl-ACPNADP+ oxidoreductase (3OAR4M6), EC 1.1.1.100
   4-methyl-3-oxo-hexanoyl-ACP + H+ + NADPH <=> 4-methyl-3-hydroxy-hexanoyl-ACP + NADP+  (cytosol)
   Genes: BD66_RS16755 or BD66_RS17595

63. 4-methyl-3-hydroxy-hexanoyl-ACP hydro-lyase (3HAD4M6), EC 4.2.1.59
   4-methyl-3-hydroxy-hexanoyl-ACP => 4-methyl-trans-hex-2-enoyl-ACP + H2O  (cytosol)

64. 4-methyl-trans-hex-2-enoyl-ACPNAD+ oxidoreductase (A-specific) (EAR4M6x), EC 1.3.1.9
   4-methyl-trans-hex-2-enoyl-ACP + H+ + NADH => 4-methyl-hexanoyl-ACP + NAD+  (cytosol)
   Genes: BD66_RS15590

65. 4-methyl-hexanoyl-ACPmalonyl-[acyl-carrier-protein] C-acyltransferase (decarboxylating) (3OAS4M6), EC 2.3.1.41
   4-methyl-hexanoyl-ACP + H+ + Malonyl-[acyl-carrier protein] => 6-methyl-3-oxo-octanoyl-ACP + acyl carrier protein + CO2  (cytosol)
   Genes: BD66_RS16765 and (BD66_RS17575 or BD66_RS16745)

66. 6-methyl-3-oxo-octanoyl-ACPNADP+ oxidoreductase (3OAR6M8), EC 1.1.1.100
   6-methyl-3-oxo-octanoyl-ACP + H+ + NADPH <=> 6-methyl-3-hydroxy-octanoyl-ACP + NADP+  (cytosol)
   Genes: BD66_RS16755 or BD66_RS17595

67. 6-methyl-3-hydroxy-octanoyl-ACP hydro-lyase (3HAD6M8), EC 4.2.1.59
   6-methyl-3-hydroxy-octanoyl-ACP => 6-methyl-trans-oct-2-enoyl-ACP + H2O  (cytosol)

68. 6-methyl-trans-oct-2-enoyl-ACPNAD+ oxidoreductase (A-specific) (EAR6M8x), EC 1.3.1.9
   6-methyl-trans-oct-2-enoyl-ACP + H+ + NADH => 6-methyl-octanoyl-ACP + NAD+  (cytosol)
   Genes: BD66_RS15590

69. 6-methyl-octanoyl-ACPmalonyl-[acyl-carrier-protein] C-acyltransferase (decarboxylating) (3OAS6M8), EC 2.3.1.41
   6-methyl-octanoyl-ACP + H+ + Malonyl-[acyl-carrier protein] => 8-methyl-3-oxo-decanoyl-ACP + acyl carrier protein + CO2  (cytosol)
   Genes: (BD66_RS16745 or BD66_RS17575) and BD66_RS16765

70. 8-methyl-3-oxo-decanoyl-ACPNADP+ oxidoreductase (3OAR8M10), EC 1.1.1.100
   8-methyl-3-oxo-decanoyl-ACP + H+ + NADPH <=> 8-methyl-3-hydroxy-decanoyl-ACP + NADP+  (cytosol)
   Genes: BD66_RS16755 or BD66_RS17595

71. 8-methyl-3-hydroxy-decanoyl-ACP hydro-lyase (3HAD8M10), EC 4.2.1.59
   8-methyl-3-hydroxy-decanoyl-ACP => 8-methyl-trans-dec-2-enoyl-ACP + H2O  (cytosol)

72. 8-methyl-trans-dec-2-enoyl-ACPNAD+ oxidoreductase (A-specific) (EAR8M10x), EC 1.3.1.9
   8-methyl-trans-dec-2-enoyl-ACP + H+ + NADH => 8-methyl-decanoyl-ACP + NAD+  (cytosol)
   Genes: BD66_RS15590

73. 8-methyl-decanoyl-ACPmalonyl-[acyl-carrier-protein] C-acyltransferase (decarboxylating) (3OAS8M10), EC 2.3.1.41
   8-methyl-decanoyl-ACP + H+ + Malonyl-[acyl-carrier protein] => 10-methyl-3-oxo-dodecanoyl-ACP + acyl carrier protein + CO2  (cytosol)
   Genes: (BD66_RS17575 or BD66_RS16745) and BD66_RS16765

74. 10-methyl-3-oxo-dodecanoyl-ACPNADP+ oxidoreductase (3OAR10M12), EC 1.1.1.100
   10-methyl-3-oxo-dodecanoyl-ACP + H+ + NADPH <=> 10-methyl-3-hydroxy-dodecanoyl-ACP + NADP+  (cytosol)
   Genes: BD66_RS16755 or BD66_RS17595

75. 10-methyl-3-hydroxy-dodecanoyl-ACP hydro-lyase (3HAD10M12), EC 4.2.1.59
   10-methyl-3-hydroxy-dodecanoyl-ACP => 10-methyl-trans-dodec-2-enoyl-ACP + H2O  (cytosol)

76. 10-methyl-trans-dodec-2-enoyl-ACPNAD+ oxidoreductase (A-specific) (EAR10M12x), EC 1.3.1.9
   10-methyl-trans-dodec-2-enoyl-ACP + H+ + NADH => 10-methyl-dodecanoyl-ACP + NAD+  (cytosol)
   Genes: BD66_RS15590

77. 4-methyl-pentanoyl-ACPmalonyl-[acyl-carrier-protein] C-acyltransferase (decarboxylating) (3OAS4M5), EC 2.3.1.41
   4-methyl-pentanoyl-ACP + H+ + Malonyl-[acyl-carrier protein] => 6-methyl-3-oxo-heptanoyl-ACP + acyl carrier protein + CO2  (cytosol)
   Genes: BD66_RS16765 and (BD66_RS17575 or BD66_RS16745)

78. 6-methyl-3-oxo-heptanoyl-ACPNADP+ oxidoreductase (3OAR6M7), EC 1.1.1.100
   6-methyl-3-oxo-heptanoyl-ACP + H+ + NADPH <=> 6-methyl-3-hydroxy-heptanoyl-ACP + NADP+  (cytosol)
   Genes: BD66_RS16755 or BD66_RS17595

79. 3-oxoacyl-[acyl-carrier-protein] synthase (n-C6:0) (3OAS60), EC 2.3.1.41
   Butyryl-ACP (n-C4:0ACP) + H+ + Malonyl-[acyl-carrier protein] => 3-Oxohexanoyl-[acyl-carrier protein] + acyl carrier protein + CO2  (cytosol)
   Genes: (BD66_RS16765 and (BD66_RS16745 or BD66_RS17575)) or BD66_RS10850

80. 3-oxoacyl-[acyl-carrier-protein] reductase (n-C6:0) (3OAR60), EC 1.1.1.100
   3-Oxohexanoyl-[acyl-carrier protein] + H+ + NADPH <=> (R)-3-Hydroxyhexanoyl-[acyl-carrier protein] + NADP+  (cytosol)
   Genes: BD66_RS16755 or BD66_RS17595

81. 3-hydroxyacyl-[acyl-carrier-protein] dehydratase (n-C6:0) (3HAD60), EC 4.2.1.59
   (R)-3-Hydroxyhexanoyl-[acyl-carrier protein] => H2O + trans-Hex-2-enoyl-[acyl-carrier protein]  (cytosol)

82. enoyl-[acyl-carrier-protein] reductase (NADH) (n-C6:0) (EAR60x), EC 1.3.1.9
   H+ + NADH + trans-Hex-2-enoyl-[acyl-carrier protein] => Hexanoyl-ACP (n-C6:0ACP) + NAD+  (cytosol)
   Genes: BD66_RS15590

83. 3-oxoacyl-[acyl-carrier-protein] synthase (n-C8:0) (3OAS80), EC 2.3.1.41
   H+ + Hexanoyl-ACP (n-C6:0ACP) + Malonyl-[acyl-carrier protein] => 3-Oxooctanoyl-[acyl-carrier protein] + acyl carrier protein + CO2  (cytosol)
   Genes: ((BD66_RS17575 or BD66_RS16745) and BD66_RS16765) or BD66_RS10850

84. 3-oxoacyl-[acyl-carrier-protein] reductase (n-C8:0) (3OAR80), EC 1.1.1.100
   3-Oxooctanoyl-[acyl-carrier protein] + H+ + NADPH <=> (R)-3-Hydroxyoctanoyl-[acyl-carrier protein] + NADP+  (cytosol)
   Genes: BD66_RS17595 or BD66_RS16755

85. 3-hydroxyacyl-[acyl-carrier-protein] dehydratase (n-C8:0) (3HAD80), EC 4.2.1.59
   (R)-3-Hydroxyoctanoyl-[acyl-carrier protein] => H2O + trans-Oct-2-enoyl-[acyl-carrier protein]  (cytosol)

86. enoyl-[acyl-carrier-protein] reductase (NADH) (n-C8:0) (EAR80x), EC 1.3.1.9
   H+ + NADH + trans-Oct-2-enoyl-[acyl-carrier protein] => NAD+ + Octanoyl-ACP (n-C8:0ACP)  (cytosol)
   Genes: BD66_RS15590

87. 6-methyl-heptanoyl-ACPmalonyl-[acyl-carrier-protein] C-acyltransferase (decarboxylating) (3OAS6M7), EC 2.3.1.41
   6-methyl-heptanoyl-ACP + H+ + Malonyl-[acyl-carrier protein] => 8-methyl-3-oxo-nonanoyl-ACP + acyl carrier protein + CO2  (cytosol)
   Genes: (BD66_RS17575 or BD66_RS16745) and BD66_RS16765

88. 8-methyl-3-oxo-nonanoyl-ACPNADP+ oxidoreductase (3OAR8M9), EC 1.1.1.100
   8-methyl-3-oxo-nonanoyl-ACP + H+ + NADPH <=> 8-methyl-3-hydroxy-nonanoyl-ACP + NADP+  (cytosol)
   Genes: BD66_RS16755 or BD66_RS17595

89. 8-methyl-nonanoyl-ACPmalonyl-[acyl-carrier-protein] C-acyltransferase (decarboxylating) (3OAS8M9), EC 2.3.1.41
   8-methyl-nonanoyl-ACP + H+ + Malonyl-[acyl-carrier protein] => 10-methyl-3-oxo-undecanoyl-ACP + acyl carrier protein + CO2  (cytosol)
   Genes: BD66_RS16765 and (BD66_RS16745 or BD66_RS17575)

90. 10-methyl-3-oxo-undecanoyl-ACPNADP+ oxidoreductase (3OAR10M11), EC 1.1.1.100
   10-methyl-3-oxo-undecanoyl-ACP + H+ + NADPH <=> 10-methyl-3-hydroxy-undecanoyl-ACP + NADP+  (cytosol)
   Genes: BD66_RS17595 or BD66_RS16755

91. beta-ketoacyl-ACP synthase (KAS14), EC 2.3.1.41
   Acetyl-ACP + H+ + Malonyl-[acyl-carrier protein] => acyl carrier protein + Acetoacetyl-ACP + CO2  (cytosol)
   Genes: (BD66_RS16765 and (BD66_RS17575 or BD66_RS16745)) or BD66_RS10850

92. 3-oxoacyl-[acyl-carrier-protein] reductase (n-C4:0) (3OAR40), EC 1.1.1.100
   Acetoacetyl-ACP + H+ + NADPH <=> (3R)-3-Hydroxyacyl-[acyl-carrier protein] + NADP+  (cytosol)
   Genes: BD66_RS17595 or BD66_RS16755

93. 3-hydroxyacyl-[acyl-carrier-protein] dehydratase (n-C4:0) (3HAD40), EC 4.2.1.59
   (3R)-3-Hydroxyacyl-[acyl-carrier protein] => But-2-enoyl-[acyl-carrier protein] + H2O  (cytosol)

94. enoyl-[acyl-carrier-protein] reductase (NADH) (n-C4:0) (EAR40x), EC 1.3.1.9
   But-2-enoyl-[acyl-carrier protein] + H+ + NADH => Butyryl-ACP (n-C4:0ACP) + NAD+  (cytosol)
   Genes: BD66_RS15590

95. 12-methyl-trans-tridec-2-enoyl-ACPNAD+ oxidoreductase (A-specific) (EAR12M13x), EC 1.3.1.9
   12-methyl-trans-tridec-2-enoyl-ACP + H+ + NADH => 12-methyl-tridecanoyl-ACP + NAD+  (cytosol)
   Genes: BD66_RS15590

96. 14-methyl-trans-pentadec-2-enoyl-ACPNAD+ oxidoreductase (A-specific) (EAR14M15x), EC 1.3.1.9
   14-methyl-trans-pentadec-2-enoyl-ACP + H+ + NADH => 14-methyl-pentadecanoyl-ACP + NAD+  (cytosol)
   Genes: BD66_RS15590

97. 4-methyl-trans-pent-2-enoyl-ACPNAD+ oxidoreductase (A-specific) (EAR4M5x), EC 1.3.1.9
   4-methyl-trans-pent-2-enoyl-ACP + H+ + NADH => 4-methyl-pentanoyl-ACP + NAD+  (cytosol)
   Genes: BD66_RS15590

98. 6-methyl-trans-hept-2-enoyl-ACPNAD+ oxidoreductase (A-specific) (EAR6M7x), EC 1.3.1.9
   6-methyl-trans-hept-2-enoyl-ACP + H+ + NADH => 6-methyl-heptanoyl-ACP + NAD+  (cytosol)
   Genes: BD66_RS15590

99. 8-methyl-trans-non-2-enoyl-ACPNAD+ oxidoreductase (A-specific) (EAR8M9x), EC 1.3.1.9
   8-methyl-trans-non-2-enoyl-ACP + H+ + NADH => 8-methyl-nonanoyl-ACP + NAD+  (cytosol)
   Genes: BD66_RS15590

100. 3-hydroxyacyl-CoA dehydratase (3-hydroxyisobutyryl-CoA) (ECOAH12), EC 4.2.1.17
   2-Methylprop-2-enoyl-CoA + H2O => (S)-3-Hydroxyisobutyryl-CoA  (cytosol)
   Genes: BD66_RS10770 or BD66_RS03000

101. 2-Methylprop-2-enoyl-CoA (2-Methylbut-2-enoyl-CoA) (ECOAH9), EC 4.2.1.17
   2-methylcrotonoyl-CoA(4-) + H2O <=> (2S,3S)-3-hydroxy-2-methylbutanoyl-CoA(4-)  (cytosol)
   Genes: BD66_RS03000 or BD66_RS10770

102. 3-hydroxyacyl-CoA dehydrogenase (2-Methylacetoacetyl-CoA) (HACD9), EC 1.1.1.35
   (2S,3S)-3-hydroxy-2-methylbutanoyl-CoA(4-) + NAD+ <=> 2-methylacetoacetyl-CoA(4-) + H+ + NADH  (cytosol)
   Genes: (unknown gene and (BD66_RS10770 or BD66_RS03000)) or (BD66_RS03000 or BD66_RS10770)

103. Fatty-Acid- Coenzyme A Ligase (Tetradecanoate) (FACOAL140i), EC 6.2.1.3
   ATP + CoA + tetradecanoate (n-C14:0) => AMP + Diphosphate + Tetradecanoyl-CoA (n-C14:0CoA)  (cytosol)
   Genes: BD66_RS13525 or WP_032102015.1

104. C160 Fatty Acid Activation (FACOAL160i), EC 6.2.1.3
   ATP + CoA + Hexadecanoate (n-C16:0) => AMP + Palmitoyl-CoA (n-C16:0CoA) + Diphosphate  (cytosol)
   Genes: WP_032102015.1 or BD66_RS13525

105. Fatty-Acid- Coenzyme A Ligase (Hexadecenoate) (FACOAL161)
   ATP + CoA + Hexadecenoate (n-C16:1) <=> AMP + Hexadecenoyl-CoA (n-C16:1CoA) + Diphosphate  (cytosol)
   Genes: BD66_RS13525 or WP_032102015.1

106. C180 Fatty Acid Activation (FACOAL180i), EC 6.2.1.3
   ATP + CoA + octadecanoate (n-C18:0) => AMP + Diphosphate + Stearoyl-CoA (n-C18:0CoA)  (cytosol)
   Genes: WP_032102015.1 or BD66_RS13525

107. C181 Fatty Acid Activation (FACOAL181i), EC 6.2.1.3
   ATP + CoA + octadecenoate (n-C18:1) => AMP + Octadecenoyl-CoA (n-C18:1CoA) + Diphosphate  (cytosol)
   Genes: BD66_RS13525 or WP_032102015.1

108. fatty-acid--CoA ligase (ANTEISO15) (FACOALAI15), EC 6.2.1.3
   ATP + CoA + Fatty acid (Anteiso-C15:0) <=> fa4coa,Anteiso-C15:0 CoA Anteisopentadecanoyl-CoA + AMP + Diphosphate  (cytosol)
   Genes: WP_032102015.1 or BD66_RS13525

109. fatty-acid--CoA ligase (ANTEISO17) (FACOALAI17), EC 6.2.1.3
   ATP + CoA + Fatty acid (Anteiso-C17:0) <=> fa12coa,Anteiso-C17:0 CoA Anteisoheptadecanoyl-CoA + AMP + Diphosphate  (cytosol)
   Genes: BD66_RS13525 or WP_032102015.1

110. fatty-acid--CoA ligase (ISO14) (FACOALI14), EC 6.2.1.3
   ATP + CoA + Fatty acid (Iso-C14:0) <=> AMP + fa1coa,Iso-C14:0 CoA Isotetradecanoyl-CoA + Diphosphate  (cytosol)
   Genes: WP_032102015.1 or BD66_RS13525

111. fatty-acid--CoA ligase (ISO15) (FACOALI15), EC 6.2.1.3
   ATP + CoA + Fatty acid (Iso-C15:0) <=> AMP + fa3coa,Iso-C15:0 CoA Isopentadecanoyl-CoA + Diphosphate  (cytosol)
   Genes: BD66_RS13525 or WP_032102015.1

112. fatty-acid--CoA ligase (ISO16) (FACOALI16), EC 6.2.1.3
   ATP + CoA + Fatty acid (iso-C16:0) <=> AMP + fa6coa,Iso-C16:0 CoA Isohexadecanoyl-CoA + Diphosphate  (cytosol)
   Genes: BD66_RS13525 or WP_032102015.1

113. fatty-acid--CoA ligase (ISO17) (FACOALI17), EC 6.2.1.3
   ATP + CoA + Fatty acid (Iso-C17:0) <=> AMP + fa11coa, Iso-C17:0 CoA Isoheptadecanoyl-CoA + Diphosphate  (cytosol)
   Genes: BD66_RS13525 or WP_032102015.1

114. 3-hydroxyacyl-CoA dehydrogenase (acetoacetyl-CoA) (HACD1), EC 1.1.1.35
   Acetoacetyl-CoA + H+ + NADH <=> (S)-3-hydroxybutanoyl-CoA(4-) + NAD+  (cytosol)
   Genes: ((BD66_RS03000 or BD66_RS10770) and unknown gene) or (BD66_RS03000 or BD66_RS10770)

115. 3-hydroxyacyl-CoA dehydratase (3-hydroxybutanoyl-CoA) (ECOAH1), EC 4.2.1.17
   (S)-3-hydroxybutanoyl-CoA(4-) <=> crotonoyl-CoA(4-) + H2O  (cytosol)
   Genes: BD66_RS10770 or BD66_RS03000

116. 3-hydroxyacyl-CoA dehydrogenase (3-oxohexanoyl-CoA) (HACD2), EC 1.1.1.35
   3-Oxohexanoyl-CoA + H+ + NADH <=> (S)-3-Hydroxyhexanoyl-CoA + NAD+  (cytosol)
   Genes: (unknown gene and (BD66_RS03000 or BD66_RS10770)) or (BD66_RS03000 or BD66_RS10770)

117. 3-hydroxyacyl-CoA dehydrogenase (3-oxooctanoyl-CoA) (HACD3), EC 1.1.1.35
   3-Oxooctanoyl-CoA + H+ + NADH <=> (S)-3-Hydroxyoctanoyl-CoA + NAD+  (cytosol)
   Genes: (unknown gene and (BD66_RS10770 or BD66_RS03000)) or (BD66_RS03000 or BD66_RS10770)

118. 3-hydroxyacyl-CoA dehydratase (3-hydroxyoctanoyl-CoA) (ECOAH3), EC 4.2.1.17
   (S)-3-Hydroxyoctanoyl-CoA <=> H2O + trans-Oct-2-enoyl-CoA  (cytosol)
   Genes: BD66_RS10770 or BD66_RS03000

119. 3-hydroxyacyl-CoA dehydrogenase (3-oxodecanoyl-CoA) (HACD4), EC 1.1.1.35
   3-Oxodecanoyl-CoA + H+ + NADH <=> (S)-3-Hydroxydecanoyl-CoA + NAD+  (cytosol)
   Genes: ((BD66_RS10770 or BD66_RS03000) and unknown gene) or (BD66_RS10770 or BD66_RS03000)

120. 3-hydroxyacyl-CoA dehydratase (3-hydroxydecanoyl-CoA) (ECOAH4), EC 4.2.1.17
   (S)-3-Hydroxydecanoyl-CoA <=> trans-Dec-2-enoyl-CoA + H2O  (cytosol)
   Genes: BD66_RS03000 or BD66_RS10770

121. 3-hydroxyacyl-CoA dehydrogenase (3-oxododecanoyl-CoA) (HACD5), EC 1.1.1.35
   3-Oxododecanoyl-CoA + H+ + NADH <=> (S)-3-Hydroxydodecanoyl-CoA + NAD+  (cytosol)
   Genes: (unknown gene and (BD66_RS10770 or BD66_RS03000)) or (BD66_RS10770 or BD66_RS03000)

122. 3-hydroxyacyl-CoA dehydratase (3-hydroxydodecanoyl-CoA) (ECOAH5), EC 4.2.1.17
   (S)-3-Hydroxydodecanoyl-CoA <=> trans-Dodec-2-enoyl-CoA + H2O  (cytosol)
   Genes: BD66_RS10770 or BD66_RS03000

123. 3-hydroxyacyl-CoA dehydrogenase (3-oxotetradecanoyl-CoA) (HACD6), EC 1.1.1.35
   3-Oxotetradecanoyl-CoA + H+ + NADH <=> (S)-3-Hydroxytetradecanoyl-CoA + NAD+  (cytosol)
   Genes: (unknown gene and (BD66_RS03000 or BD66_RS10770)) or (BD66_RS03000 or BD66_RS10770)

124. 3-hydroxyacyl-CoA dehydratase (3-hydroxytetradecanoyl-CoA) (ECOAH6), EC 4.2.1.17
   (S)-3-Hydroxytetradecanoyl-CoA <=> H2O + trans-Tetradec-2-enoyl-CoA  (cytosol)
   Genes: BD66_RS03000 or BD66_RS10770

125. 3-hydroxyacyl-CoA dehydrogenase (3-oxohexadecanoyl-CoA) (HACD7), EC 1.1.1.35
   3-oxopalmitoyl-CoA(4-) + H+ + NADH <=> (S)-3-Hydroxyhexadecanoyl-CoA + NAD+  (cytosol)
   Genes: (unknown gene and (BD66_RS10770 or BD66_RS03000)) or (BD66_RS10770 or BD66_RS03000)

126. 3-hydroxyacyl-CoA dehydratase (3-hydroxyhexadecanoyl-CoA) (ECOAH7), EC 4.2.1.17
   (S)-3-Hydroxyhexadecanoyl-CoA <=> H2O + trans-Hexadec-2-enoyl-CoA  (cytosol)
   Genes: BD66_RS10770 or BD66_RS03000

127. 3-hydroxyadipyl-CoA dehydrogenase (NADH) (HADPCOADH3), EC 1.1.1.35
   (3S)-3-Hydroxyadipyl-CoA + NAD+ => H+ + NADH + 3-Oxoadipyl-CoA  (cytosol)
   Genes: ((BD66_RS03000 or BD66_RS10770) and unknown gene) or (BD66_RS03000 or BD66_RS10770)

128. Palmitoyl Coenzyme A Hydrolase (RE0578C)
   docosanoylcoa + H2O <=> CoA + Behenic acid + H+  (cytosol)
   Genes: BD66_RS21035 or BD66_RS11645

129. Palmitoyl Coenzyme A Hydrolase (RE0579C), EC 3.1.2.2
   H2O + tetracosanoyl-CoA (n-C24:0CoA) <=> CoA + H+ + lignocerate  (cytosol)
   Genes: BD66_RS21035 or BD66_RS11645

130. RE3237 (RE3237C)
   H2O + nervonyl coenzyme A <=> CoA + H+ + nervonate  (cytosol)
   Genes: BD66_RS21035 or BD66_RS11645

131. RE3238 (RE3238C)
   11-cis-eicosenoyl-CoA + H2O <=> Eicosenoic acid + CoA + H+  (cytosol)
   Genes: BD66_RS11645 or BD66_RS21035

132. RE3239 (RE3239C)
   cis-13-docosenoyl-CoA + H2O <=> CoA + docosenoic acid (C22:1) + H+  (cytosol)
   Genes: BD66_RS21035 or BD66_RS11645

Genes: BD66_RS17595, BD66_RS16755, BD66_RS16765, BD66_RS16745, BD66_RS17575, BD66_RS10850, BD66_RS15590, BD66_RS10770, BD66_RS03000, BD66_RS13525, WP_032102015.1, BD66_RS21035, BD66_RS11645